Pathway: Protein export - Alteromonas sp. Mac1
KEGG pathway ale03060
Organism: Alteromonas sp. Mac1 (Prokaryotes > Bacteria > other Gammaproteobacteria > Alteromonas)
The steps and any description are KEGG's general ones. This genome's genes are matched to them by orthology.
Class: Genetic Information Processing > Folding, sorting and degradation

The protein export is the active transport of proteins from the cytoplasm to the exterior of the cell, or to the periplasmic compartment in Gram-negative bacteria. The sec dependent pathway is the general protein export system that transports newly synthesized proteins into or across the cell membrane. The translocation channel is formed from a conserved trimeric membrane protein complex, called the Sec61/SecY complex. The twin-arginine translocation (Tat) pathway is another protein transport system that transports folded proteins in bacteria, archaea, and chloroplasts. Many Tat systems comprise three functionally different membrane proteins, TatA, TatB, and TatC, but TatA and TatE seem to have overlapping functions, with TatA having by far the more important role.

## Genes
  secY (AV939_17570): preprotein translocase subunit SecY [K03076]
  AV939_18160: preprotein translocase subunit SecE [K03073]
  AV939_06515: preprotein translocase subunit SecG [K03075]
  secD (AV939_13620): preprotein translocase subunit SecD [K03072]
  AV939_13615: preprotein translocase subunit SecF [K03074]
  AV939_04265: preprotein translocase subunit SecD [K12257]
  yajC (AV939_13625): preprotein translocase subunit YajC [K03210]
  AV939_19945: membrane protein insertase YidC [K03217]
  secA (AV939_15265): preprotein translocase subunit SecA [K03070; EC 7.4.2.8]
  AV939_02255: preprotein translocase subunit SecB [K03071]
  AV939_09025: signal recognition particle [K03106; EC 3.6.5.4]
  ffs (AV939_09680): signal recognition particle sRNA small type [K01983]
  AV939_17925: hypothetical protein [K03110]
  AV939_02360: preprotein translocase subunit TatA [K03116]
  AV939_02365: translocase [K03117]
  AV939_02370: twin-arginine protein translocation system subunit TatC [K03118]
  AV939_12835: S26 family signal peptidase [K03100; EC 3.4.21.89]
  AV939_13165: S26 family signal peptidase [K03100; EC 3.4.21.89]
  AV939_13300: lipoprotein signal peptidase [K03101; EC 3.4.23.36]
